# Cardiolipin Biosynthesis CL(18:1(9Z)/18:2(9Z,12Z)/18:0/16:1(9Z)) (SMP0214812)

Organism: Homo sapiens
Category: Metabolic

## Description
Cardiolipin (CL) is an important component of the inner mitochondrial membrane where it constitutes about 20% of the total lipid composition. It is essential for the optimal function of numerous enzymes that are involved in mitochondrial energy metabolism (Wikipedia). Cardiolipin biosynthesis occurs mainly in the mitochondria, but there also exists an alternative synthesis route for CDP-diacylglycerol that takes place in the endoplasmic reticulum. This second route may supplement this pathway. All membrane-localized enzymes are coloured dark green in the image. First, dihydroxyacetone phosphate (or glycerone phosphate) from glycolysis is used by the cytosolic enzyme glycerol-3-phosphate dehydrogenase [NAD(+)] to synthesize sn-glycerol 3-phosphate. Second, the mitochondrial outer membrane enzyme glycerol-3-phosphate acyltransferase esterifies an acyl-group to the sn-1 position of sn-glycerol 3-phosphate to form 1-acyl-sn-glycerol 3-phosphate (lysophosphatidic acid or LPA). Third, the enzyme 1-acyl-sn-glycerol-3-phosphate acyltransferase converts LPA into phosphatidic acid (PA or 1,2-diacyl-sn-glycerol 3-phosphate) by esterifying an acyl-group to the sn-2 position of the glycerol backbone. PA is then transferred to the inner mitochondrial membrane to continue cardiolipin synthesis. Fourth, magnesium-dependent phosphatidate cytidylyltransferase catalyzes the conversion of PA into CDP-diacylglycerol. Fifth, CDP-diacylglycerol--glycerol-3-phosphate 3-phosphatidyltransferase synthesizes phosphatidylglycerophosphate (PGP). Sixth, phosphatidylglycerophosphatase and protein-tyrosine phosphatase dephosphorylates PGP to form phosphatidylglycerol (PG). Last, cardiolipin synthase catalyzes the synthesis of cardiolipin by transferring a phosphatidyl group from a second CDP-diacylglycerol to PG. It requires a divalent metal cation cofactor.

## Reactions among these elements
1. Dihydroxyacetone phosphate + NADH => Glycerol 3-phosphate + NAD; catalyst: Glycerol-3-phosphate dehydrogenase [NAD(+)], cytoplasmic (GPD1)
2. Oleoyl-CoA + Glycerol 3-phosphate => Coenzyme A + LysoPA(18:1(9Z)/0:0); catalyst: Glycerol-3-phosphate acyltransferase (GPAM), glycerol-3-phosphate acyltransferase
3. LysoPA(18:1(9Z)/0:0) + Linoleoyl-CoA => PA(18:1(9Z)/18:2(9Z,12Z)) + Coenzyme A; catalyst: 1-Acyl-sn-glycerol-3-phosphate acyltransferase epsilon (AGPAT5)
4. Cytidine triphosphate + PA(18:1(9Z)/18:2(9Z,12Z)) => Pyrophosphate + CDP-DG(18:1(9Z)/18:2(9Z,12Z)); catalyst: Phosphatidate cytidylyltransferase 2 (CDS2)
5. CDP-DG(18:1(9Z)/18:2(9Z,12Z)) + Glycerol 3-phosphate => PGP(18:1(9Z)/18:2(9Z,12Z)) + Cytidine monophosphate; catalyst: CDP-diacylglycerol--glycerol-3-phosphate 3-phosphatidyltransferase, mitochondrial (PGS1)

## Proteins
Glycerol-3-phosphate dehydrogenase [NAD(+)], cytoplasmic (GPD1, P21695); 1-Acyl-sn-glycerol-3-phosphate acyltransferase epsilon (AGPAT5, Q9NUQ2); Phosphatidate cytidylyltransferase 2 (CDS2, O95674); CDP-diacylglycerol--glycerol-3-phosphate 3-phosphatidyltransferase, mitochondrial (PGS1, Q32NB8); Phosphatidylglycerophosphatase and protein-tyrosine phosphatase 1 (PTPMT1, Q8WUK0); Cardiolipin synthase (CRLS1, Q9UJA2); Glycerol-3-phosphate acyltransferase

## Genes in the diagram
GPAM

## Metabolites
CDP-DG(18:0/16:1(9Z)); CDP-DG(18:1(9Z)/18:2(9Z,12Z)); Coenzyme A; Cytidine monophosphate; Cytidine triphosphate; Dihydroxyacetone phosphate; Glycerol 3-phosphate; Hydrogen Ion; Linoleoyl-CoA; LysoPA(18:1(9Z)/0:0); NAD; NADH; Oleoyl-CoA; PA(18:1(9Z)/18:2(9Z,12Z)); PG(16:0/16:0); PGP(18:1(9Z)/18:2(9Z,12Z)); Phosphate; Pyrophosphate; Water

## References
PMID 16678169, PMID 21173190, PMID 22409430, PMID 16460752, PMID 24549054, PMID 7772607, PMID 14702039, PMID 17974005